Pathway: Base excision repair - Acidovorax carolinensis NA3
KEGG pathway acin03410
Organism: Acidovorax carolinensis NA3 (Prokaryotes > Bacteria > Betaproteobacteria > Acidovorax)
Derived from the reference map by orthology, which does not show that the pathway is active here.
Class: Genetic Information Processing > Replication and repair

Genes
  CBP34_07705: endonuclease III [K10773; EC 3.2.2.-, 4.2.99.18]
  CBP34_15510: A/G-specific adenine glycosylase [K03575; EC 3.2.2.31]
  CBP34_06410: DNA-3-methyladenine glycosylase [K01247; EC 3.2.2.21]
  CBP34_09710: adenosine deaminase [K13529; EC 3.2.2.21]
  CBP34_01920: hypothetical protein [K01246; EC 3.2.2.20]
  CBP34_18335: DNA polymerase [K21929; EC 3.2.2.27]
  CBP34_01145: exodeoxyribonuclease III [K01142; EC 3.1.11.2]
  CBP34_13195: exodeoxyribonuclease III [K01142; EC 3.1.11.2]
  CBP34_14595: DNA polymerase I [K02335; EC 2.7.7.7]
  ligA (CBP34_09135): DNA ligase (NAD(+)) LigA [K01972; EC 6.5.1.2]
